One subsystem of AGORA2 Prevotella intermedia ATCC 25611, a genome-scale metabolic model of Prevotella intermedia ATCC 25611, version 2.01: 4 reactions and 3 genes.
Reactions are grouped by the subsystem they have in other AGORA2 strains.

1. Adenine Phosphoribosyltransferase, EC 2.4.2.7, 2.4.2.8
   Adenine + 5-Phospho-alpha-D-ribose 1-diphosphate => AMP + Diphosphate  (cytoplasm)
   Genes: g.207239.CDS.1426

2. Guanine Phosphoribosyltransferase, EC 2.4.2.22, 2.4.2.7, 2.4.2.8
   Guanine + 5-Phospho-alpha-D-ribose 1-diphosphate => GMP + Diphosphate  (cytoplasm)
   Genes: g.207239.CDS.1188

3. Hypoxanthine Phosphoribosyltransferase (Hypoxanthine), EC 2.4.2.8
   Hypoxanthine + 5-Phospho-alpha-D-ribose 1-diphosphate => IMP + Diphosphate  (cytoplasm)
   Genes: g.207239.CDS.1188

4. uracil phosphoribosyltransferase, EC 2.4.2.9
   5-Phospho-alpha-D-ribose 1-diphosphate + uracil => Diphosphate + UMP  (cytoplasm)
   Genes: unknown gene and g.207239.CDS.1117

Subsystem: Nucleotide salvage pathway